coenzyme A biosynthesis II (eukaryotic) in an organism or community that the file does not name
Subsystem of L_lactis_3A (DriesClose/Validation-PaRMMoSaHN), a genome-scale metabolic model of an organism or community that the file does not name. It holds 3 reactions and 3 genes.

1. N-[(R)-4'-Phosphopantothenoyl]-L-cysteine carboxy-lyase (rxn02341_c0), EC 4.1.1.36
   H+ + (R)-4'-Phosphopantothenoyl-L-cysteine => CO2 + Phosphopantetheine  (cytosol)
   Genes: EABAIN_02790

2. ATP:pantetheine-4'-phosphate adenylyltransferase (rxn02175_c0), EC 2.7.7.3
   ATP + Phosphopantetheine <=> PPi + Dephospho-CoA  (cytosol)
   Genes: EABAIN_11880

3. ATP:dephospho-CoA 3'-phosphotransferase (rxn00100_c0), EC 2.7.1.24
   ATP + Dephospho-CoA => H+ + ADP + CoA  (cytosol)
   Genes: EABAIN_03320

Genes: EABAIN_03320, EABAIN_11880, EABAIN_02790